# Cardiolipin Biosynthesis CL(i-15:0/17:0/20:0/22:0) (SMP0317712, PW323379)

Organism: Mus musculus
Category: Metabolite Pathway / Metabolic
Propagated by homology from PW239405

## Description
Cardiolipin (CL) is an important component of the inner mitochondrial membrane where it constitutes about 20% of the total lipid composition. It is essential for the optimal function of numerous enzymes that are involved in mitochondrial energy metabolism (Wikipedia). Cardiolipin biosynthesis occurs mainly in the mitochondria, but there also exists an alternative synthesis route for CDP-diacylglycerol that takes place in the endoplasmic reticulum. This second route may supplement this pathway. All membrane-localized enzymes are coloured dark green in the image. First, dihydroxyacetone phosphate (or glycerone phosphate) from glycolysis is used by the cytosolic enzyme glycerol-3-phosphate dehydrogenase [NAD(+)] to synthesize sn-glycerol 3-phosphate. Second, the mitochondrial outer membrane enzyme glycerol-3-phosphate acyltransferase esterifies an acyl-group to the sn-1 position of sn-glycerol 3-phosphate to form 1-acyl-sn-glycerol 3-phosphate (lysophosphatidic acid or LPA). Third, the enzyme 1-acyl-sn-glycerol-3-phosphate acyltransferase converts LPA into phosphatidic acid (PA or 1,2-diacyl-sn-glycerol 3-phosphate) by esterifying an acyl-group to the sn-2 position of the glycerol backbone. PA is then transferred to the inner mitochondrial membrane to continue cardiolipin synthesis. Fourth, magnesium-dependent phosphatidate cytidylyltransferase catalyzes the conversion of PA into CDP-diacylglycerol. Fifth, CDP-diacylglycerol--glycerol-3-phosphate 3-phosphatidyltransferase synthesizes phosphatidylglycerophosphate (PGP). Sixth, phosphatidylglycerophosphatase and protein-tyrosine phosphatase dephosphorylates PGP to form phosphatidylglycerol (PG). Last, cardiolipin synthase catalyzes the synthesis of cardiolipin by transferring a phosphatidyl group from a second CDP-diacylglycerol to PG. It requires a divalent metal cation cofactor.

## Reactions among these elements
1. Dihydroxyacetone phosphate + NADH => Glycerol 3-phosphate + NAD; catalysed by Glycerol-3-phosphate dehydrogenase [NAD(+)], cytoplasmic (Gpd1)
2. Isopentadecanoyl-CoA + Glycerol 3-phosphate => Coenzyme A + LysoPA(i-15:0/0:0); catalysed by Glycerol-3-phosphate acyltransferase

## Proteins
Glycerol-3-phosphate dehydrogenase [NAD(+)], cytoplasmic (Gpd1, P13707); Glycerol-3-phosphate dehydrogenase [NAD(+)], cytoplasmic (Gpd1, Q5DTS5); 1-Acyl-sn-glycerol-3-phosphate acyltransferase epsilon (Agpat5, Q9D1E8); 1-acyl-sn-glycerol-3-phosphate acyltransferase epsilon (Agpat5, Q8CGN6); Phosphatidate cytidylyltransferase 2 (Cds2, Q99L43); Phosphatidate cytidylyltransferase 2 (Cds2, Q6NSU1); CDP-diacylglycerol--glycerol-3-phosphate 3-phosphatidyltransferase, mitochondrial (Pgs1, Q8BHF7); CDP-diacylglycerol--glycerol-3-phosphate 3-phosphatidyltransferase, mitochondrial (Pgs1, Q8R4R7); Phosphatidylglycerophosphatase and protein-tyrosine phosphatase 1 (Ptpmt1, Q66GT5); Phosphatidylglycerophosphatase and protein-tyrosine phosphatase 1 (Ptpmt1, Q9D622); Glycerol-3-phosphate acyltransferase; Cardiolipin synthase

## Genes in the diagram
Gpam, Crls1

## Metabolites
CDP-DG(20:0/22:0); Coenzyme A; Cytidine monophosphate; Cytidine triphosphate; Dihydroxyacetone phosphate; Glycerol 3-phosphate; Heptadecanoyl-CoA; Hydrogen Ion; Isopentadecanoyl-CoA; LysoPA(i-15:0/0:0); NAD; NADH; PG(16:0/16:0); Phosphate; Pyrophosphate; Water

## References
PMID 3027100, PMID 3755721, PMID 3015943, PMID 1721057, PMID 16682971, PMID 16141072